# Cardiolipin Biosynthesis CL(18:4(6Z,9Z,12Z,15Z)/20:2(11Z,14Z)/20:2(11Z,14Z)/22:6(4Z,7Z,10Z,13Z,16Z,19Z)) (SMP0220212)

Organism: Homo sapiens
Category: Metabolite Pathway / Metabolic

## Summary
Cardiolipin (CL) is an important component of the inner mitochondrial membrane where it constitutes about 20% of the total lipid composition. It is essential for the optimal function of numerous enzymes that are involved in mitochondrial energy metabolism (Wikipedia). Cardiolipin biosynthesis occurs mainly in the mitochondria, but there also exists an alternative synthesis route for CDP-diacylglycerol that takes place in the endoplasmic reticulum. This second route may supplement this pathway. All membrane-localized enzymes are coloured dark green in the image. First, dihydroxyacetone phosphate (or glycerone phosphate) from glycolysis is used by the cytosolic enzyme glycerol-3-phosphate dehydrogenase [NAD(+)] to synthesize sn-glycerol 3-phosphate. Second, the mitochondrial outer membrane enzyme glycerol-3-phosphate acyltransferase esterifies an acyl-group to the sn-1 position of sn-glycerol 3-phosphate to form 1-acyl-sn-glycerol 3-phosphate (lysophosphatidic acid or LPA). Third, the enzyme 1-acyl-sn-glycerol-3-phosphate acyltransferase converts LPA into phosphatidic acid (PA or 1,2-diacyl-sn-glycerol 3-phosphate) by esterifying an acyl-group to the sn-2 position of the glycerol backbone. PA is then transferred to the inner mitochondrial membrane to continue cardiolipin synthesis. Fourth, magnesium-dependent phosphatidate cytidylyltransferase catalyzes the conversion of PA into CDP-diacylglycerol. Fifth, CDP-diacylglycerol--glycerol-3-phosphate 3-phosphatidyltransferase synthesizes phosphatidylglycerophosphate (PGP). Sixth, phosphatidylglycerophosphatase and protein-tyrosine phosphatase dephosphorylates PGP to form phosphatidylglycerol (PG). Last, cardiolipin synthase catalyzes the synthesis of cardiolipin by transferring a phosphatidyl group from a second CDP-diacylglycerol to PG. It requires a divalent metal cation cofactor.

## References
PMID 16678169, PMID 21173190, PMID 22409430, PMID 16460752, PMID 24549054, PMID 7772607, PMID 14702039